A KEGG organism pathway
Organism: Bacillus amyloliquefaciens LL3 (Prokaryotes > Bacteria > Bacilli > Bacillus)
Derived from the reference map by orthology, which does not show that the pathway is active here.

## Interactions and regulation (reference wiring, genes placed by orthology)
Key: -> activation, -| inhibition, => induced expression, =| repressed expression, --- binding, -+- dissociation, ..> indirect effect, -/- lost interaction, ... state change.
dltD --- dltB
dltC --- D-Alanine

## Genes
cwlD (LL3_00150): N-acetylmuramoyl-L-alanine amidase [K01448; EC 3.5.1.28]
yqiI (LL3_02605): putative N-acetylmuramoyl-L-alanine amidase [K01448; EC 3.5.1.28]
yrvJ (LL3_02848): putative N-acetylmuramoyl-L-alanine amidase, family 3 [K01448; EC 3.5.1.28]
lytC (LL3_03697): N-acetylmuramoyl-L-alanine amidase (major autolysin) [K01448; EC 3.5.1.28]
ldt (LL3_01509): L,D-transpeptidase [K19236]
LL3_02582: hypothetical protein [K19236]
htrA (LL3_01392): membrane bound serine protease Do, quality control protease (heat-shock protein) [K04771; EC 3.4.21.107]
htrB (LL3_03420): putative serine protease YvtA [K04771; EC 3.4.21.107]
dltA (LL3_03999): D-alanine:D-alanyl-carrier protein ligase [K03367; EC 6.1.1.13]
dltB (LL3_04000): putative D-alanine esterase for lipoteichoic acid and wall teichoic acid [K03739]
dltC (LL3_04001): D-alanyl carrier protein [K14188; EC 6.1.1.13]
dltD (LL3_04002): putative D-alanine esterase for lipoteichoic acid and wall teichoic acid synthesis [K03740]
mprF (LL3_00862): lysylphosphatidylglycerol synthase [K14205; EC 2.3.2.3]

This pathway is Cationic antimicrobial peptide (CAMP) resistance - Bacillus amyloliquefaciens LL3.
KEGG pathway bql01503
Class: Human Diseases > Drug resistance: antimicrobial
